Glutathione metabolism in Enterococcus faecalis ERV31
Subsystem of AGORA2 Enterococcus faecalis ERV31, a genome-scale metabolic model of Enterococcus faecalis ERV31, version 2.01. It holds 6 reactions and 8 genes.

- L-cysteinylglycine + H2O → L-cysteine + Glycine in the cytosol. Alanyl Aminopeptidase (Cys-Gly) (EC 3.4.11.1, 3.4.11.2, 3.4.11.23, 3.4.13.-, 3.4.13.18), encoded by HMPREF1332_RS10170 or HMPREF1332_RS05000.
- ATP + L-cysteine + L-glutamate → ADP + gamma-L-Glutamyl-L-cysteine + H+ + phosphate in the cytosol. Gamma-Glutamylcysteine Synthetase (EC 6.3.2.2), encoded by HMPREF1332_RS10935.
- ATP + gamma-L-Glutamyl-L-cysteine + Glycine → ADP + Reduced glutathione + H+ + phosphate in the cytosol. Glutathione Synthetase (EC 6.3.2.3), encoded by HMPREF1332_RS10935.
- CoA + Reduced glutathione + NADP+ ⇌ CoA-glutathione + NADPH in the cytosol. glutathione:NADP+ oxidoreductase (CoA-acylating), encoded by HMPREF1332_RS10505 or WP_002383325.1.
- 2 Reduced glutathione + NADP+ ⇌ Oxidized glutathione + H+ + NADPH in the cytosol. glutathione disulfide reductase (EC 1.8.1.7), encoded by HMPREF1332_RS08060.
- N1,N8-Bis(glutathionyl)spermidine + Hydroperoxide ⇌ H2O + ROH + Trypanothione disulfide in the cytosol. trypanothione:hydroperoxide oxidoreductase, encoded by WP_002383183.1 or WP_002415983.1.